FNEB7-bin-3_model_KBase_model (celawson87/reverseEcology): Cysteine and methionine metabolism
Organism: an organism or community that the file does not name
21 reactions and 25 genes.
The model file names no subsystems; reactions are grouped by the subsystem or pathway that their identifiers have in BiGG, VMH, KEGG or MetaCyc, so a group may be only a fragment of its pathway.

1. acetyl CoA L serine O acetyltransferase, EC 2.3.1.30
   Acetyl-CoA + L-Serine => CoA + O-Acetyl-L-serine  (cytosol_0)
   Genes: FNEB7-bin-3.genome.CDS.4862 or FNEB7-bin-3.genome.CDS.5160

2. O3 acetyl L serine hydrogen sulfide 2 amino 2 carboxyethyltransferase, EC 2.5.1.47, 2.5.1.65
   H2S + O-Acetyl-L-serine => Acetate + L-Cysteine  (cytosol_0)
   Genes: ((FNEB7-bin-3.genome.CDS.5423 or FNEB7-bin-3.genome.CDS.4536)) or ((FNEB7-bin-3.genome.CDS.6584))

3. O4 succinyl L homoserine hydrogen sulfide S 3 amino 3 carboxypropyltransferase, EC 2.5.1.-, 2.5.1.48
   H2S + O-Succinyl-L-homoserine => Succinate + Homocysteine  (cytosol_0)
   Genes: FNEB7-bin-3.genome.CDS.5388 or FNEB7-bin-3.genome.CDS.5641

4. 5-Methyltetrahydrofolate:L-homocysteine S-methyltransferase, EC 2.1.1.13
   Homocysteine + 5-Methyltetrahydrofolate <=> L-Methionine + Tetrahydrofolate  (cytosol_0)
   Genes: FNEB7-bin-3.genome.CDS.6302

5. ATP L methionine S adenosyltransferase, EC 2.5.1.6
   H2O + ATP + L-Methionine => Phosphate + PPi + S-Adenosyl-L-methionine + H+  (cytosol_0)
   Genes: FNEB7-bin-3.genome.CDS.6092

6. S adenosyl L methionine carboxy lyase 5 deoxy 5 adenosyl3 aminopropylmethylsulfonium forming, EC 4.1.1.50
   S-Adenosyl-L-methionine + H+ => CO2 + S-Adenosylmethioninamine  (cytosol_0)
   Genes: FNEB7-bin-3.genome.CDS.6224

7. S-Adenosylmethioninamine:putrescine 3-aminopropyltransferase, EC 2.5.1.16
   Putrescine + S-Adenosylmethioninamine => H+ + 5-Methylthioadenosine + Spermidine  (cytosol_0)
   Genes: FNEB7-bin-3.genome.CDS.6232

8. S methyl 5 thioadenosine phosphate S methyl 5 thio alpha D ribosyl transferase, EC 2.4.2.28
   Phosphate + 5-Methylthioadenosine <=> Adenine + methylthioribose-1-phosphate  (cytosol_0)
   Genes: FNEB7-bin-3.genome.CDS.5130

9. 5-Methylthio-5-deoxy-D-ribose-1-phosphate ketol-isomerase, EC 5.3.1.23
   methylthioribose-1-phosphate <=> methylthioribulose-1-phosphate  (cytosol_0)
   Genes: FNEB7-bin-3.genome.CDS.6059

10. S-Methyl-5-thio-D-ribulose-1-phosphate hydro-lyase, EC 4.2.1.109
   methylthioribulose-1-phosphate => H2O + 2,3-diketo5-methylthio-1-phosphopentane  (cytosol_0)
   Genes: FNEB7-bin-3.genome.CDS.6320

11. 2 3 diketo 5 methylthiopentyl 1 phosphate keto enol isomerase, EC 3.1.3.77, 5.3.2.5
   2,3-diketo5-methylthio-1-phosphopentane <=> 2-Hydroxy-3-keto-5-methylthiopentenyl-1-phosphate  (cytosol_0)
   Genes: FNEB7-bin-3.genome.CDS.6084

12. 2 hydroxy 5 methylthio 3 oxopent 1 enyl phosphate phosphohydrolase, EC 3.1.3.77, 3.1.3.87
   H2O + 2-Hydroxy-3-keto-5-methylthiopentenyl-1-phosphate => Phosphate + 1,2-dihydroxy-3-keto-5-methylthiopentene  (cytosol_0)
   Genes: FNEB7-bin-3.genome.CDS.6084

13. 1 2 dihydroxy 5 methylthiopent 1 en 3 one oxygen oxidoreductase formate forming, EC 1.13.11.54
   O2 + 1,2-dihydroxy-3-keto-5-methylthiopentene => Formate + 2 H+ + 4-methylthio 2-oxobutyrate  (cytosol_0)
   Genes: FNEB7-bin-3.genome.CDS.7255

14. L-methionine:oxidized-thioredoxin S-oxidoreductase, EC 1.8.4.13, 1.8.4.14
   H2O + L-Methionine + trdox <=> L-Methionine S-oxide + trdrd  (cytosol_0)
   Genes: FNEB7-bin-3.genome.CDS.6058

15. O acetyl L homoserine acetate lyase L homocysteine forming
   H2S2O3 + O-Acetyl-L-homoserine + trdrd => Acetate + H+ + Sulfite + Homocysteine + trdox  (cytosol_0)
   Genes: FNEB7-bin-3.genome.CDS.5641 or FNEB7-bin-3.genome.CDS.5388

16. 3-Mercaptopyruvate:cyanide sulfurtransferase, EC 2.8.1.2
   Sulfite + Mercaptopyruvate <=> Pyruvate + H2S2O3  (cytosol_0)
   Genes: FNEB7-bin-3.genome.CDS.5824

17. 3-sulfolactate bisulfite-lyase, EC 4.4.1.24
   3-Sulfolactate <=> Pyruvate + Sulfite  (cytosol_0)
   Genes: FNEB7-bin-3.genome.CDS.4807 or FNEB7-bin-3.genome.CDS.4364

18. S-Adenosyl-L-homocysteine hydrolase, EC 3.3.1.1
   H2O + S-Adenosyl-homocysteine <=> Homocysteine + Adenosine  (cytosol_0)
   Genes: FNEB7-bin-3.genome.CDS.6304

19. Acetyl-CoA:L-homoserine O-acetyltransferase, EC 2.3.1.31
   Acetyl-CoA + L-Homoserine => CoA + O-Acetyl-L-homoserine  (cytosol_0)
   Genes: ((FNEB7-bin-3.genome.CDS.5387 or FNEB7-bin-3.genome.CDS.5386)) or ((FNEB7-bin-3.genome.CDS.4285))

20. O acetyl L homoserine hydrogen sulfide S 3 amino 3 carboxypropyltransferase, EC 2.5.1.49, 4.2.99.10
   H2S + O-Acetyl-L-homoserine => Acetate + Homocysteine  (cytosol_0)
   Genes: FNEB7-bin-3.genome.CDS.5641 or FNEB7-bin-3.genome.CDS.5388

21. 3-Mercaptolactate:NAD+ oxidoreductase, EC 1.1.1.27
   NAD + 3-Mercaptolactate <=> NADH + H+ + Mercaptopyruvate  (cytosol_0)
   Genes: FNEB7-bin-3.genome.CDS.7288